AGORA2 Enterococcus faecalis R508: Cholesterol metabolism
Organism: Enterococcus faecalis R508
4 reactions and 5 genes.

reaction | equation | compartment | EC | gene rule | PMID
Dimethylallyltranstransferase | Dimethylallyl diphosphate + Isopentenyl diphosphate => Geranyl diphosphate + Diphosphate | cytosol | 2.5.1.1 | HMPREF1344_RS06525 and unknown genes | -
Geranyltranstransferase | Geranyl diphosphate + Isopentenyl diphosphate => Farnesyl diphosphate + Diphosphate | cytosol | 2.5.1.10 | unknown genes and HMPREF1344_RS06525) or HMPREF1344_RS06525 | -
Farnesyltranstransferase | Farnesyl diphosphate + Isopentenyl diphosphate => 2-trans,6-trans,10-trans-geranylgeranyl diphosphate(3-) + Diphosphate | cytosol | 2.5.1.29 | (HMPREF1344_RS11135 or HMPREF1344_RS10785) or HMPREF1344_RS10780 | -
Farnesyltranstransferase (Trans, Trans, Cis-Geranylgeranyl Diphosphate-Generating) | Farnesyl diphosphate + Isopentenyl diphosphate => Diphosphate + trans,trans,cis-Geranylgeranyl diphosphate | cytosol | 2.5.1.- | HMPREF1344_RS09185 | -